Pseudomonas_aeruginosa_X78812_SEED_model (liaochen1988/Source_code_for_Pseudomonas_Metabolomics_Paper): Fructose and mannose metabolism
Organism: Pseudomonas aeruginosa
10 reactions and 13 genes.
The model file names no subsystems; reactions are grouped by the subsystem or pathway that their identifiers have in BiGG, VMH, KEGG or MetaCyc, so a group may be only a fragment of its pathway.

reaction | equation | compartment | EC | gene rule | PMID
ATP:D-fructose-1-phosphate 6-phosphotransferase | ATP + D-fructose-1-phosphate <=> ADP + H+ + D-fructose-1,6-bisphosphate | cytosol_0 | 2.7.1.56 | unknown gene and fig|287.6638.peg.1465 | -
ATP:6-deoxy-L-galactose 1-phosphotransferase | ATP + L-Fucose <=> ADP + H+ + L-Fucose 1-phosphate | cytosol_0 | 2.7.1.52 | fig|287.6638.peg.1465 | -
D-Fructose 1-phosphate D-glyceraldehyde-3-phosphate-lyase | D-fructose-1-phosphate <=> Glycerone-phosphate + D-Glyceraldehyde | cytosol_0 | 4.1.2.13 | fig|287.6638.peg.592 | -
L-Rhamnulose-1-phosphate lactaldehyde-lyase | L-Rhamnulose 1-phosphate <=> Glycerone-phosphate + L-Lactaldehyde | cytosol_0 | 4.1.2.19 | fig|287.6638.peg.1405 | -
ATP:D-glyceraldehyde 3-phosphotransferase | ATP + D-Glyceraldehyde <=> ADP + H+ + Glyceraldehyde3-phosphate | cytosol_0 | 2.7.1.28 | fig|287.6638.peg.4148 | -
D-Mannitol:NAD+ 2-oxidoreductase | NAD + D-Mannitol <=> NADH + H+ + D-Fructose | cytosol_0 | 1.1.1.11, 1.1.1.124, 1.1.1.138 | fig|287.6638.peg.2747 | -
D-Mannose 6-phosphate 1,6-phosphomutase | D-mannose-6-phosphate <=> D-Mannose1-phosphate | cytosol_0 | 5.4.2.8 | fig|287.6638.peg.5673 or fig|287.6638.peg.2101 | -
GTP:alpha-D-mannose-1-phosphate guanylyltransferase | GTP + D-Mannose1-phosphate <=> PPi + GDP-mannose | cytosol_0 | 2.7.7.13 | (fig|287.6638.peg.2863 or fig|287.6638.peg.1475 or fig|287.6638.peg.5806) or (fig|287.6638.peg.1475 or fig|287.6638.peg.5806 or fig|287.6638.peg.2863) | -
GDP mannose 4 6 hydro lyase GDP 4 dehydro 6 deoxy D mannose forming | GDP-mannose => H2O + GDP-4-dehydro-D-rhamnose | cytosol_0 | 4.2.1.47 | fig|287.6638.peg.5807 or fig|287.6638.peg.5808 | -
GDP-D-mannose:NAD+ 6-oxidoreductase | H2O + 2 NAD + GDP-mannose <=> 2 NADH + 3 H+ + GDP-D-mannuronate | cytosol_0 | 1.1.1.132 | fig|287.6638.peg.1487 or fig|287.6638.peg.1487 | -

Genes: fig|287.6638.peg.5807, fig|287.6638.peg.5808, fig|287.6638.peg.2863, fig|287.6638.peg.1475, fig|287.6638.peg.5806, fig|287.6638.peg.4148, fig|287.6638.peg.1465, fig|287.6638.peg.1487, fig|287.6638.peg.592, fig|287.6638.peg.2747, fig|287.6638.peg.1405, fig|287.6638.peg.5673, fig|287.6638.peg.2101